# De Novo Triacylglycerol Biosynthesis TG(18:4(6Z,9Z,12Z,15Z)/14:0/22:6(4Z,7Z,10Z,13Z,16Z,19Z)) (SMP0174244)

Organism: Rattus norvegicus
Category: Metabolite Pathway / Metabolic
Propagated by homology from SMP0025772

## Summary
A triglyceride (TG, triacylglycerol, TAG, or triacylglyceride) is an ester derived from glycerol and three fatty acids. Triglycerides are the main constituents of body fat in humans and other animals, as well as vegetable fat. They are also present in the blood to enable the bidirectional transference of adipose fat and blood glucose from the liver, and are a major component of human skin oils. (Wikipedia) De novo biosynthesis of triglycerides is also known as the phosphatidic acid pathway, and it is mainly associated with the liver and adipose tissue. All membrane-localized enzymes are coloured dark green in the image. First, dihydroxyacetone phosphate (or glycerone phosphate) from glycolysis is used by the cytosolic enzyme glycerol-3-phosphate dehydrogenase [NAD(+)] to synthesize sn-glycerol 3-phosphate. Second, the mitochondrial outer membrane enzyme glycerol-3-phosphate acyltransferase esterifies an acyl-group to the sn-1 position of sn-glycerol 3-phosphate to form 1-acyl-sn-glycerol 3-phosphate (lysophosphatidic acid or LPA). The next three steps are localized to the endoplasmic reticulum membrane. The enzyme 1-acyl-sn-glycerol-3-phosphate acyltransferase converts LPA into phosphatidic acid (1,2-diacyl-sn-glycerol 3-phosphate) by esterifying an acyl-group to the sn-2 position of the glycerol backbone. Next, magnesium-dependent phosphatidate phosphatase catalyzes the conversion of phosphatidic acid into diacylglycerol. Last, the enzyme diacylglycerol O-acyltransferase synthesizes triacylglycerol from diacylglycerol and a fatty acyl-CoA.

## Proteins
Glycerol-3-phosphate dehydrogenase [NAD(+)], cytoplasmic (Gpd1, Q5I0F4)

## Metabolites
Coenzyme A; DG(18:4(6Z,9Z,12Z,15Z)/14:0/0:0); Dihydroxyacetone phosphate; Docosahexaenoyl-CoA; Glycerol 3-phosphate; Hydrogen Ion; LysoPA(18:4(6Z,9Z,12Z,15Z)/0:0); NAD; NADH; PA(18:4(6Z,9Z,12Z,15Z)/14:0); Phosphate; Stearidonoyl-CoA; Tetradecanoyl-CoA ; TG(18:4(6Z,9Z,12Z,15Z)/14:0/22:6(4Z,7Z,10Z,13Z,16Z,19Z)); Water

## Reactions among these elements
1. Dihydroxyacetone phosphate + NADH => Glycerol 3-phosphate + NAD; enzyme: Glycerol-3-phosphate dehydrogenase [NAD(+)], cytoplasmic
2. Stearidonoyl-CoA + Glycerol 3-phosphate => Coenzyme A + LysoPA(18:4(6Z,9Z,12Z,15Z)/0:0); enzyme: Glycerol-3-phosphate acyltransferase (Gpat2)
3. LysoPA(18:4(6Z,9Z,12Z,15Z)/0:0) + Tetradecanoyl-CoA  => Coenzyme A + PA(18:4(6Z,9Z,12Z,15Z)/14:0); enzyme: 1-Acyl-sn-glycerol-3-phosphate acyltransferase
4. PA(18:4(6Z,9Z,12Z,15Z)/14:0) + Water => DG(18:4(6Z,9Z,12Z,15Z)/14:0/0:0) + Phosphate; enzyme: Phosphatidate phosphatase
5. DG(18:4(6Z,9Z,12Z,15Z)/14:0/0:0) + Docosahexaenoyl-CoA => TG(18:4(6Z,9Z,12Z,15Z)/14:0/22:6(4Z,7Z,10Z,13Z,16Z,19Z)) + Coenzyme A; enzyme: Diacylglycerol O-acyltransferase

## References
PMID 15057822, PMID 22673903